Pentose and glucuronate interconversions in Homo sapiens
Subsystem of blankName (saracardoso/Metabolic_Models), a genome-scale metabolic model of Homo sapiens. It holds 15 reactions and 13 genes.

reaction | equation | compartment | EC | gene rule | PMID
MAR04592 | D-xylose + H+ + NADPH => NADP+ + xylitol | cytosol | 1.1.1.21 | AKR1B1 or AKR1B10 | - Closed in the default model.
MAR04591 | NAD+ + xylitol => H+ + L-xylulose + NADH | cytosol | 1.1.1.15 | PECR or MECR | 13373783 Closed in the default model.
MAR04590 | H+ + L-xylulose + NADPH => NADP+ + xylitol | cytosol | 1.1.1.10 | DCXR | 28341, 4397414, 6821187
MAR04593 | NAD+ + xylitol => D-xylulose + H+ + NADH | cytosol | 1.1.1.9 | SORD | -
MAR08342 | H+ + L-xylulose + NADH <=> L-arabitol + NAD+ | cytosol | - | - | -
MAR08353 | 3-dehydro-L-gulonate + H+ <=> CO2 + L-xylulose | cytosol | - | - | -
MAR04595 | ADP + D-xylulose-5-phosphate + H+ => ATP + D-xylulose | cytosol | 2.7.1.17 | XYLB | - Closed in the default model.
MAR08341 | H+ + L-arabinose + NADPH => L-arabitol + NADP+ | cytosol | 1.1.1.21, 1.1.1.2 | AKR7A2 or AKR1B1 or AKR1A1 | -
MAR08344 | glucuronate + H+ + NADPH <=> L-gulonate + NADP+ | endoplasmic reticulum | - | AKR1A1 | -
MAR08352 | 3-dehydro-L-gulonate + H+ + NADH <=> L-gulonate + NAD+ | cytosol | - | CRYL1 | -
MAR06537 | glucuronate + H+ + NADPH <=> L-gulonate + NADP+ | cytosol | 1.1.1.2 | AKR1A1 | 1748675
MAR08726 | ATP + D-ribulose => ADP + H+ + ribulose-5-phosphate | cytosol | - | RBKS | -
MAR08727 | H2O + UDP-glucuronate => D-glucuronate 1-phosphate + 2 H+ + UMP | cytosol | 2.4.1.117 | ALG5 | -
MAR08728 | D-glucuronate 1-phosphate + H2O => glucuronate + Pi | cytosol | - | - | -
MAR08729 | H2O + UDP-glucuronate => glucuronate + H+ + UDP | cytosol | 4.1.1.35 | UXS1 | -